Pathway: O-Antigen nucleotide sugar biosynthesis - Vibrio cholerae O27 10432-62
KEGG pathway vcz00541
Organism: Vibrio cholerae O27 10432-62 (Prokaryotes > Bacteria > other Gammaproteobacteria > Vibrio)
The steps and any description are KEGG's general ones. This genome's genes are matched to them by orthology.
Class: Metabolism > Glycan biosynthesis and metabolism

UDP-L-FucNAc biosynthesis, UDP-GlcNAc => UDP-L-FucNAc (module M00923, complete in this genome):
1. UDP-N-acetyl-alpha-D-glucosamine => UDP-2-acetamido-2,6-dideoxy-beta-L-arabino-hexos-4-ulose. UDP-N-acetyl-alpha-D-glucosamine <=> UDP-2-acetamido-2,6-dideoxy-beta-L-arabino-hexos-4-ulose + H2O (R09697, EC 4.2.1.115). Catalysed by UDP-N-acetylglucosamine 4,6-dehydratase: VAB027_3592; UDP-N-acetylglucosamine 4,6-dehydratase: VAB027_3605.
2. UDP-2-acetamido-2,6-dideoxy-beta-L-arabino-hexos-4-ulose <=> UDP-2-acetamido-2,6-dideoxy-beta-L-lyxo-4-hexulose (R12553, EC 1.1.1.367). Catalysed by UDP-2-acetamido-2,6-beta-L-arabino-hexul-4-ose reductase: VAB027_3591.
3. UDP-2-acetamido-2,6-dideoxy-beta-L-lyxo-4-hexulose => UDP-2-acetamido-2,6-dideoxy-beta-L-talose. UDP-2-acetamido-2,6-dideoxy-beta-L-lyxo-4-hexulose + NADPH + H+ <=> UDP-2-acetamido-2,6-dideoxy-beta-L-talose + NADP+ (R12552, EC 1.1.1.367). Catalysed by UDP-2-acetamido-2,6-beta-L-arabino-hexul-4-ose reductase: VAB027_3591.
4. UDP-2-acetamido-2,6-dideoxy-beta-L-talose <=> UDP-N-acetyl-beta-L-fucosamine (R10676, EC 5.1.3.28). Catalysed by UDP-N-acetyl-L-fucosamine synthase: VAB027_3590.

UDP-ManNAcA biosynthesis, UDP-GlcNAc => UDP-ManNAcA (module M01014, complete in this genome):
1. UDP-N-acetyl-alpha-D-glucosamine <=> UDP-N-acetyl-D-mannosamine (R00420, EC 5.1.3.14). Catalysed by UDP-N-acetylglucosamine 2-epimerase (non-hydrolysing): VAB027_1608.
2. UDP-N-acetyl-D-mannosamine => UDP-N-acetyl-D-mannosaminouronate. UDP-N-acetyl-D-mannosamine + 2 NAD+ + H2O <=> UDP-N-acetyl-D-mannosaminouronate + 2 NADH + 2 H+ (R03317, EC 1.1.1.336). Catalysed by UDP-N-acetyl-D-mannosaminuronic acid dehydrogenase: VAB027_1609.

Further reactions:
- UDP-2-acetamido-2,6-dideoxy-beta-L-arabino-hexos-4-ulose => UDP-4-amino-4,6-dideoxy-N-acetyl-beta-L-idosamine. UDP-2-acetamido-2,6-dideoxy-beta-L-arabino-hexos-4-ulose + L-Glutamate <=> UDP-4-amino-4,6-dideoxy-N-acetyl-beta-L-idosamine + 2-Oxoglutarate (R12606, EC 2.6.1.-). Catalysed by UDP-4-amino-4,6-dideoxy-N-acetyl-beta-L-idosamine transaminase / UDP-N-acetylbacillosamine transaminase: VAB027_3604.
- UDP-N-acetyl-alpha-D-glucosamine => UDP-2-acetamido-4-dehydro-2,6-dideoxyglucose. UDP-N-acetyl-alpha-D-glucosamine <=> UDP-2-acetamido-4-dehydro-2,6-dideoxyglucose + H2O (R10266, EC 4.2.1.135). Catalysed by UDP-N-acetylglucosamine 4,6-dehydratase: VAB027_3586; UDP-N-acetylglucosamine 4,6-dehydratase: VAB027_3605.
- UDP-2-acetamido-4-dehydro-2,6-dideoxyglucose => UDP-2-acetamido-4-amino-2,4,6-trideoxy-alpha-D-glucose. UDP-2-acetamido-4-amino-2,4,6-trideoxy-alpha-D-glucose + 2-Oxoglutarate <=> UDP-2-acetamido-4-dehydro-2,6-dideoxyglucose + L-Glutamate (R04529, EC 2.6.1.34). Catalysed by UDP-4-amino-4,6-dideoxy-N-acetyl-beta-L-idosamine transaminase / UDP-N-acetylbacillosamine transaminase: VAB027_3604.
- UDP-glucose => UDP-glucuronate. UDP-glucose + H2O + 2 NAD+ <=> UDP-glucuronate + 2 NADH + 2 H+ (R00286, EC 1.1.1.22). Catalysed by UDPglucose 6-dehydrogenase: VAB027_397.
- D-Glucose 1-phosphate <=> UDP-glucose. UTP + D-Glucose 1-phosphate <=> Diphosphate + UDP-glucose (R00289, EC 2.7.7.9). Catalysed by UTP--glucose-1-phosphate uridylyltransferase: galU (VAB027_3436).
- N-Acetyl-alpha-D-glucosamine 1-phosphate => UDP-N-acetyl-alpha-D-glucosamine. UTP + N-Acetyl-alpha-D-glucosamine 1-phosphate <=> Diphosphate + UDP-N-acetyl-alpha-D-glucosamine (R00416, EC 2.7.7.23). Catalysed by bifunctional UDP-N-acetylglucosamine pyrophosphorylase / glucosamine-1-phosphate N-acetyltransferase: glmU (VAB027_3716).

Other genes on the map:
- galE (VAB027_402): UDP-glucose 4-epimerase GalE [K01784; EC 5.1.3.2]
- VAB027_1090: phosphoglucomutase/phosphomannomutase, alpha/beta/alpha domain III family protein [K01840; EC 5.4.2.8]

Modules complete in this genome:
- CMP-KDO biosynthesis, ribulose-5P => CMP-KDO (M00063)
- ADP-LDmanHep biosynthesis, sedoheptulose-7P => ADP-LDmanHep (M00064)
- UDP-L-FucNAc biosynthesis, UDP-GlcNAc => UDP-L-FucNAc (M00923)
- UDP-ManNAcA biosynthesis, UDP-GlcNAc => UDP-ManNAcA (M01014)
- CMP-8eLeg5Ac7Ac biosynthesis, UDP-GlcNAc => CMP-8eLeg5Ac7Ac (M01008)
